Glycine, serine and threonine metabolism - Nocardiopsis sp. M1B1
KEGG pathway nocm00260
Organism: Nocardiopsis sp. M1B1
The steps and any description are KEGG's general ones. This genome's genes are matched to them by orthology.
Only part of this genome's gene assignments is listed here.
Class: Metabolism > Amino acid metabolism

[Glycine cleavage system (module M00621, partly present)]
1. Glycine + Lipoylprotein => [Protein]-S8-aminomethyldihydrolipoyllysine + CO2. Reaction R03425.
2. [Protein]-S8-aminomethyldihydrolipoyllysine + Tetrahydrofolate <=> Dihydrolipoylprotein + 5,10-Methylenetetrahydrofolate + Ammonia (R04125, EC 2.1.2.10). Catalysed by glycine cleavage system T protein (aminomethyltransferase): gcvT (ACSTA4_06030).
3. Dihydrolipoylprotein => Lipoylprotein. Dihydrolipoylprotein + NAD+ <=> Lipoylprotein + NADH + H+ (R03815, EC 1.8.1.4). Catalysed by dihydrolipoyl dehydrogenase: lpdA (ACSTA4_00940), lpdA (ACSTA4_08960).
4. From the substrate of step 2: Glycine + Tetrahydrofolate => Ammonia + 5,10-Methylenetetrahydrofolate. Glycine + Tetrahydrofolate + NAD+ <=> 5,10-Methylenetetrahydrofolate + Ammonia + CO2 + NADH + H+ (R01221, EC 1.4.1.27). Catalysed by dihydrolipoyl dehydrogenase: lpdA; glycine cleavage system T protein (aminomethyltransferase): gcvT.

[Further reactions]
  Sarcosine => Glycine. Sarcosine + H2O + Oxygen <=> Glycine + Formaldehyde + Hydrogen peroxide (R00610, EC 1.5.3.1). Catalysed by sarcosine oxidase: solA (ACSTA4_22680).
